Methane metabolism in Escherichia coli O104:H4 (strain 2009EL-2050)
Subsystem of Path2Models BMID000000142551, a genome-scale metabolic model of Escherichia coli O104:H4 (strain 2009EL-2050). It holds 27 reactions and 49 genes.
The model assigns no subsystems; reactions are grouped by the KEGG pathway of their KEGG reaction, so a group may be only a fragment of its pathway. Arrows are two-way because the pipeline did not curate directions.

1. D-fructose-1,6-bisphosphate D-glyceraldehyde-3-phosphate-lyase (glycerone-phosphate-forming), EC 4.1.2.13
   D-fructofuranose 1,6-bisphosphate(4-) <=> D-glyceraldehyde 3-phosphate + glycerone phosphate  (intracellular)
   Genes: O3M_04890 or O3M_08925

2. ATP:glycerone phosphotransferase, EC 2.7.1.29
   H(+) + ADP + glycerone phosphate <=> ATP + glycerone  (intracellular)
   Genes: O3M_14635 or O3M_14640

3. ATP:D-fructose-6-phosphate 1-phosphotransferase, EC 2.7.1.11
   H(+) + D-fructofuranose 1,6-bisphosphate(4-) + ADP <=> ATP + beta-D-fructofuranose 6-phosphate(2-)  (intracellular)
   Genes: O3M_11335 or O3M_24205 or O3M_22385 or O3M_24160

4. D-Fructose-1,6-bisphosphate 1-phosphohydrolase, EC 3.1.3.11
   H2O + D-fructofuranose 1,6-bisphosphate(4-) <=> beta-D-fructofuranose 6-phosphate(2-) + phosphate  (intracellular)
   Genes: O3M_22385 or O3M_24160 or O3M_11335 or O3M_24205

5. 3-Phosphoserine:2-oxoglutarate aminotransferase, EC 2.6.1.52
   2-oxoglutarate + O-phospho-L-serine <=> 3-phospho-hydroxypyruvate + L-glutamate  (intracellular)
   Genes: O3M_16790

6. 3-Phospho-D-glycerate:NAD+ 2-oxidoreductase, EC 1.1.1.95
   H(+) + NADH(2-) + 3-phospho-hydroxypyruvate <=> 3-phospho-D-glycerate + NAD(+)  (intracellular)
   Genes: O3M_04950

7. 2-Phospho-D-glycerate 2,3-phosphomutase, EC 5.4.2.1, 5.4.2.4
   3-phospho-D-glycerate <=> 2-phospho-D-glycerate  (intracellular)
   Genes: O3M_00795 or O3M_17875 or O3M_21470

8. 2-phospho-D-glycerate hydro-lyase (phosphoenolpyruvate-forming), EC 4.2.1.11
   H2O + phosphoenolpyruvate <=> 2-phospho-D-glycerate  (intracellular)
   Genes: O3M_05660

9. (S)-malate:NAD+ oxidoreductase, EC 1.1.1.299, 1.1.1.37, 1.1.1.38
   H(+) + NADH(2-) + oxaloacetate <=> NAD(+) + (S)-malate  (intracellular)
   Genes: O3M_02830

10. D-Glycerate:NAD+ 2-oxidoreductase, EC 1.1.1.26, 1.1.1.29, 1.1.1.79, 1.1.1.81
   H(+) + NADH(2-) + 3-hydroxypyruvate <=> D-glycerate + NAD(+)  (intracellular)
   Genes: O3M_15365

11. Formate:NAD+ oxidoreductase, EC 1.2.1.2
   formate + NAD(+) <=> NADH(2-) + CO(2)  (intracellular)
   Genes: O3M_13080 or O3M_13085 or O3M_23370 or O3M_23375 or O3M_24315 or O3M_24320 or O3M_24325 or O3M_24330

12. phosphate:oxaloacetate carboxy-lyase (adding phosphate;phosphoenolpyruvate-forming), EC 4.1.1.31
   H(+) + oxaloacetate + phosphate <=> CO(2) + H2O + phosphoenolpyruvate  (intracellular)
   Genes: O3M_23970 or O3M_02100

13. pyruvate:ferredoxin 2-oxidoreductase (CoA-acetylating), EC 1.2.7.-, 1.2.7.1
   H(+) + CO(2) + reduced ferredoxin + acetyl-CoA(4-) <=> CoA + oxidized ferredoxin + pyruvate  (intracellular)
   Genes: O3M_03410 or O3M_16810 or O3M_17205 or O3M_20885 or O3M_20890 or O3M_20895 or O3M_23995 or O3M_13560

14. ATP:pyruvate,water phosphotransferase, EC 2.7.9.2
   H2O + pyruvate + ATP <=> 2 H(+) + AMP + phosphoenolpyruvate + phosphate  (intracellular)
   Genes: O3M_11685 or O3M_10635 or O3M_11820

15. formate:NADP+ oxidoreductase, EC 1.2.1.2, 1.2.1.43
   formate + NADP(+) <=> CO(2) + NADPH  (intracellular)
   Genes: O3M_13080 or O3M_13085 or O3M_23370 or O3M_23375 or O3M_24315 or O3M_24320 or O3M_24325 or O3M_24330

16. S-(hydroxymethyl)glutathione dehydrogenase, EC 1.-.-.-, 1.1.1.284
   H(+) + NADH(2-) + S-formylglutathionate(1-) <=> S-(hydroxymethyl)glutathione(1-) + NAD(+)  (intracellular)
   Genes: O3M_19680

17. methanol:NAD+ oxidoreductase, EC 1.1.1.244
   H(+) + NADH(2-) + formaldehyde <=> methanol + NAD(+)  (intracellular)
   Genes: O3M_11285 or O3M_24040

18. Methanol:oxygen oxidereductase, EC 1.1.3.13
   hydrogen peroxide + formaldehyde <=> methanol + dioxygen  (intracellular)
   Genes: O3M_11285 or O3M_24040

19. methanol:ferricytochrome-c oxidoreductase, EC 1.1.2.7
   2 H(+) + 2 ferrocytochrome c + formaldehyde <=> methanol + 2 ferricytochrome c  (intracellular)
   Genes: O3M_11285 or O3M_24040

20. O-phospho-L-serine phosphohydrolase, EC 3.1.3.2, 3.1.3.26, 3.1.3.3, 3.1.3.8
   H2O + O-phospho-L-serine <=> L-serine + phosphate  (intracellular)
   Genes: O3M_21505

21. 5,10-Methylenetetrahydrofolate:glycine hydroxymethyltransferase, EC 2.1.2.1
   (6R)-5,10-methylenetetrahydrofolate + H2O + glycine <=> L-serine + (6S)-5,6,7,8-tetrahydrofolate  (intracellular)
   Genes: O3M_06705 or O3M_04985

22. 5,10-methylenetetrahydromethanopterin:glycine hydroxymethyltransferase, EC 2.1.2.-, 2.1.2.1
   H2O + glycine + 5,10-methylenetetrahydromethanopterin(3-) <=> L-serine + 5,6,7,8-tetrahydromethanopterin(3-)  (intracellular)
   Genes: O3M_06705

23. L-Serine:glyoxylate aminotransferase, EC 2.6.1.45
   L-serine + glyoxylate <=> glycine + 3-hydroxypyruvate  (intracellular)
   Genes: O3M_06705

24. acetyl-CoA:phosphate acetyltransferase, EC 2.3.1.8
   CoA + acetyl phosphate(2-) <=> acetyl-CoA(4-) + phosphate  (intracellular)
   Genes: O3M_07960 or O3M_07205

25. Acetate:CoA ligase (AMP-forming), EC 6.2.1.1
   diphosphate(3-) + AMP + acetyl-CoA(4-) <=> CoA + acetate + ATP  (intracellular)
   Genes: O3M_23425

26. ATP:acetate phosphotransferase, EC 2.7.2.1, 2.7.2.15
   acetyl phosphate(2-) + ADP <=> acetate + ATP  (intracellular)
   Genes: O3M_07965

27. S-Formylglutathione hydrolase, EC 3.1.2.12
   H2O + S-formylglutathionate(1-) <=> H(+) + formate + glutathione  (intracellular)
   Genes: O3M_08625 or O3M_19685

Genes: O3M_04890, O3M_08925, O3M_05660, O3M_00795, O3M_17875, O3M_21470, O3M_11335, O3M_24205, O3M_22385, O3M_24160, O3M_23425, O3M_02830, O3M_04950, O3M_16790, O3M_21505, O3M_06705, O3M_04985, O3M_15365, O3M_07960, O3M_07205, O3M_07965, O3M_14635, O3M_14640, O3M_23970, O3M_02100, O3M_11685, O3M_10635, O3M_11820, O3M_13080, O3M_13085, O3M_23370, O3M_23375, O3M_24315, O3M_24320, O3M_24325, O3M_24330, O3M_08625, O3M_19685, O3M_19680, O3M_11285, O3M_24040, O3M_03410, O3M_16810, O3M_17205, O3M_20885, O3M_20890, O3M_20895, O3M_23995, O3M_13560